Fatty Acid Metabolism in an organism or community that the file does not name
Subsystem of P3_A11 (Mvgnu/glyclact), a genome-scale metabolic model of an organism or community that the file does not name. It holds 8 reactions and 1 gene.
The model file names no subsystems; reactions are grouped by the subsystem or pathway that their identifiers have in BiGG, VMH, KEGG or MetaCyc, so a group may be only a fragment of its pathway.

1. 2 4 dienoyl CoA reductase
   2 trans 4 cis decadienoyl CoA + H+ + NADPH -> Trans-Dec-2-enoyl-CoA + NADP+  (cytosol)
   Genes: BMIGEFGA_01030

2. 3R 3 Hydroxypentanoyl CoA reductase
   3-Hydroxypentoyl-CoA + NADP+ -> 3 Oxopentanoyl CoA + H+ + NADPH  (cytosol)

3. 3 Oxopentanoyl CoA thiolase
   3 Oxopentanoyl CoA + CoA -> Acetyl-CoA + Propanoyl-CoA  (cytosol)

4. Fatty acid oxidation (tetradecanoate)
   ATP + 7 CoA + 6 FAD + 6 H2O + 6 NAD+ + Tetradecanoate (n-C14:0) -> 7 Acetyl-CoA + AMP + 6 FADH2 + 6 H+ + 6 NADH + Diphosphate  (cytosol)

5. FAO10
   ATP + 9 CoA + 7 FAD + 8 H2O + 8 NAD+ + Octadecenoate (n-C18:1) -> 9 Acetyl-CoA + AMP + 7 FADH2 + 8 H+ + 8 NADH + Diphosphate  (cytosol)

6. FAO11
   ATP + 8 CoA + 6 FAD + 7 H2O + Hexadecenoate (n-C16:1) + 7 NAD+ -> 8 Acetyl-CoA + AMP + 6 FADH2 + 7 H+ + 7 NADH + Diphosphate  (cytosol)

7. Fatty acid oxidation (octadecanoate)
   ATP + 9 CoA + 8 FAD + 8 H2O + 8 NAD+ + Octadecanoate (n-C18:0) -> 9 Acetyl-CoA + AMP + 8 FADH2 + 8 H+ + 8 NADH + Diphosphate  (cytosol)

8. Fatty acid synthase  n C120, EC 2.3.1.85
   Decanoate (n-C10:0) + 3 H+ + Malonyl CoA + 2 NADPH -> CO2 + CoA + Dodecanoate (n-C12:0) + H2O + 2 NADP+  (cytosol)